GCF_000008545.1_ASM854v1 (knightmare0227/DuoMet): Nucleotides
Organism: an organism or community that the file does not name
3 reactions.
The model file names no subsystems; reactions are grouped by the subsystem or pathway that their identifiers have in BiGG, VMH, KEGG or MetaCyc, so a group may be only a fragment of its pathway.

- DAMP + DATP ⇌ 2 DADP in the cytosol. Adenylate kinase (d form), no gene assigned. MetaNetX MNXR95454.
- ADPglucose + H2O → AMP + D-Glucose 1-phosphate + 2 H+ in the cytosol. ADPglucose diphosphatase (EC 3.6.1.13, 3.6.1.21, 3.6.1.9), no gene assigned. KEGG R00951; MetaNetX MNXR95478.
- H2O + 3'-Phosphoadenylyl sulfate → Adenosine 5'-phosphosulfate + Phosphate in the cytosol. 3'-Phospho-5'-adenylyl sulfate 3'-phosphohydrolase (EC 3.1.3.7), no gene assigned. KEGG R00508; MetaNetX MNXR96322.